One subsystem of 384a_03182016 (cdanielmachado/kefir_paper), a genome-scale metabolic model of an organism or community that the file does not name: 21 reactions and 14 genes.
The model file names no subsystems; reactions are grouped by the subsystem or pathway that their identifiers have in BiGG, VMH, KEGG or MetaCyc, so a group may be only a fragment of its pathway.

1. D-alanine-D-alanine ligase (reversible), EC 6.3.2.4
   2 D-Alanine + ATP <-> ADP + D-Alanyl-D-alanine + H+ + Phosphate  (cytosol)
   Genes: PROKKA_01846

2. UDP-N-acetylmuramoyl-L-alanyl-D-glutamyl-meso-2,6-diaminopimeloyl-D-alanyl-D-alanine synthetase, EC 6.3.2.10
   D-Alanyl-D-alanine + ATP + UDP-N-acetylmuramoyl-L-alanyl-D-gamma-glutamyl-meso-2,6-diaminopimelate -> ADP + H+ + Phosphate + UDP-N-acetylmuramoyl-L-alanyl-D-glutamyl-meso-2,6-diaminopimeloyl-D-alanyl-D-alanine  (cytosol)

3. Phospho-N-acetylmuramoyl-pentapeptide-transferase (meso-2,6-diaminopimelate), EC 2.7.8.13
   Undecaprenyl phosphate + UDP-N-acetylmuramoyl-L-alanyl-D-glutamyl-meso-2,6-diaminopimeloyl-D-alanyl-D-alanine -> Undecaprenyl-diphospho-N-acetylmuramoyl-L-alanyl-D-glutamyl-meso-2,6-diaminopimeloyl-D-alanyl-D-alanine + UMP  (cytosol)

4. UDP-N-acetylglucosamine-N-acetylmuramyl-(pentapeptide)pyrophosphoryl-undecaprenol N-acetylglucosamine transferase, EC 2.4.1.227
   UDP-N-acetyl-D-glucosamine + Undecaprenyl-diphospho-N-acetylmuramoyl-L-alanyl-D-glutamyl-meso-2,6-diaminopimeloyl-D-alanyl-D-alanine -> H+ + Undecaprenyl-diphospho-N-acetylmuramoyl-(N-acetylglucosamine)-L-ala-D-glu-meso-2,6-diaminopimeloyl-D-ala-D-ala + UDP  (cytosol)
   Genes: PROKKA_00353

5. Fatty-acid-CoA ligase (tetradecenoate transport via vectoral Co-A coupling)
   ATP [cytosol] + CoA [cytosol] + H+ [periplasm] + Tetradecenoate (n-C14:1) [periplasm] -> AMP [cytosol] + H+ [cytosol] + Diphosphate [cytosol] + Tetradecenoyl-CoA (n-C14:1CoA) [cytosol]

6. Fatty-acid-CoA thioesterase (tetradecenoate)
   H2O + Tetradecenoyl-CoA (n-C14:1CoA) -> CoA + H+ + Tetradecenoate (n-C14:1)  (cytosol)

7. Fatty-acid-CoA ligase (hexadecenoate transport via vectoral Co-A coupling)
   ATP [cytosol] + CoA [cytosol] + H+ [periplasm] + Hexadecenoate (n-C16:1) [periplasm] -> AMP [cytosol] + H+ [cytosol] + Hexadecenoyl-CoA (n-C16:1CoA) [cytosol] + Diphosphate [cytosol]

8. Fatty-acid-CoA thioesterase (hexadecenoate)
   H2O + Hexadecenoyl-CoA (n-C16:1CoA) -> CoA + H+ + Hexadecenoate (n-C16:1)  (cytosol)

9. Glucosamine-1-phosphate N-acetyltransferase, EC 2.3.1.157, 2.3.1.4
   Acetyl-CoA + D-Glucosamine 1-phosphate -> N-Acetyl-D-glucosamine 1-phosphate + CoA + H+  (cytosol)
   Genes: PROKKA_01697

10. UDP-N-acetylglucosamine diphosphorylase, EC 2.7.7.23
   N-Acetyl-D-glucosamine 1-phosphate + H+ + UTP -> Diphosphate + UDP-N-acetyl-D-glucosamine  (cytosol)
   Genes: PROKKA_01697

11. UDP-N-acetylglucosamine 1-carboxyvinyltransferase, EC 2.5.1.7
   Phosphoenolpyruvate + UDP-N-acetyl-D-glucosamine -> Phosphate + UDP-N-acetyl-3-O-(1-carboxyvinyl)-D-glucosamine  (cytosol)
   Genes: PROKKA_00134 or PROKKA_00788

12. UDP-N-acetylenolpyruvoylglucosamine reductase, EC 1.3.1.98
   H+ + NADPH + UDP-N-acetyl-3-O-(1-carboxyvinyl)-D-glucosamine -> NADP+ + UDP-N-acetylmuramate  (cytosol)
   Genes: PROKKA_01515

13. UDP-N-acetylmuramoyl-L-alanine synthetase, EC 6.3.2.8
   L-Alanine + ATP + UDP-N-acetylmuramate -> ADP + H+ + Phosphate + UDP-N-acetylmuramoyl-L-alanine  (cytosol)
   Genes: PROKKA_01584

14. UDP-N-acetylmuramoyl-L-alanyl-D-glutamate synthetase, EC 6.3.2.9
   ATP + D-Glutamate + UDP-N-acetylmuramoyl-L-alanine -> ADP + H+ + Phosphate + UDP-N-acetylmuramoyl-L-alanyl-D-glutamate  (cytosol)
   Genes: PROKKA_00354

15. UDP-N-acetylmuramoyl-L-alanyl-D-glutamyl-meso-2,6-diaminopimelate synthetase, EC 6.3.2.13
   Meso-2,6-Diaminoheptanedioate + ATP + UDP-N-acetylmuramoyl-L-alanyl-D-glutamate -> ADP + H+ + Phosphate + UDP-N-acetylmuramoyl-L-alanyl-D-gamma-glutamyl-meso-2,6-diaminopimelate  (cytosol)
   Genes: PROKKA_01577

16. UTP-glucose-1-phosphate uridylyltransferase (irreversible), EC 2.7.7.64, 2.7.7.9
   D-Glucose 1-phosphate + H+ + UTP -> Diphosphate + UDPglucose  (cytosol)
   Genes: PROKKA_01882

17. Glutamine-fructose-6-phosphate transaminase, EC 2.6.1.16
   D-Fructose 6-phosphate + L-Glutamine -> D-Glucosamine 6-phosphate + L-Glutamate  (cytosol)
   Genes: PROKKA_00454

18. Phosphoglucosamine mutase, EC 5.4.2.10
   D-Glucosamine 1-phosphate <-> D-Glucosamine 6-phosphate  (cytosol)
   Genes: PROKKA_01821

19. Glutamate racemase, EC 5.1.1.3
   D-Glutamate <-> L-Glutamate  (cytosol)
   Genes: PROKKA_01171

20. Myo-inositol 1-phosphatase, EC 3.1.3.25
   H2O + 1D-myo-Inositol 1-phosphate -> Myo-Inositol + Phosphate  (cytosol)
   Genes: PROKKA_01527

21. Undecaprenyl-diphosphatase
   H2O + Undecaprenyl diphosphate -> H+ + Phosphate + Undecaprenyl phosphate  (cytosol)

Genes: PROKKA_01846, PROKKA_01697, PROKKA_01882, PROKKA_00454, PROKKA_01171, PROKKA_01527, PROKKA_01821, PROKKA_01577, PROKKA_00134, PROKKA_00788, PROKKA_00353, PROKKA_00354, PROKKA_01584, PROKKA_01515

Subsystem: Cell Envelope Biosynthesis